KBase model GCF_000067165.1: Glycolysis / Gluconeogenesis
Organism: Sorangium cellulosum So ce56
21 reactions and 52 genes.
The model file names no subsystems; reactions are grouped by the subsystem or pathway that their identifiers have in BiGG, VMH, KEGG or MetaCyc, so a group may be only a fragment of its pathway.

1. D-Glyceraldehyde-3-phosphate:NAD+ oxidoreductase(phosphorylating), EC 1.2.1.12, 1.2.1.59
   NAD + Phosphate + Glyceraldehyde3-phosphate ⇌ NADH + H+ + 1,3-Bisphospho-D-glycerate  (cytosol)
   Genes: SCE_RS37645

2. ATP:3-phospho-D-glycerate 1-phosphotransferase, EC 2.7.2.3
   ATP + 3-Phosphoglycerate ⇌ ADP + 1,3-Bisphospho-D-glycerate  (cytosol)
   Genes: SCE_RS37640

3. 3-Phospho-D-glyceroyl phosphate phosphohydrolase, EC 3.6.1.7
   H2O + 1,3-Bisphospho-D-glycerate → Phosphate + H+ + 3-Phosphoglycerate  (cytosol)
   Genes: SCE_RS40610

4. 2-Phospho-D-glycerate 2,3-phosphomutase, EC 5.4.2.1, 5.4.2.11, 5.4.2.12
   2-Phospho-D-glycerate ⇌ 3-Phosphoglycerate  (cytosol)
   Genes: SCE_RS23110 and SCE_RS05445

5. GTP:oxaloacetate carboxy-lyase (adding GTP;phosphoenolpyruvate-forming), EC 4.1.1.32
   Oxaloacetate + GTP → CO2 + GDP + Phosphoenolpyruvate  (cytosol)
   Genes: SCE_RS21590 and SCE_RS15435 and SCE_RS24615

6. ATP:pyruvate 2-O-phosphotransferase, EC 2.7.1.40
   ATP + Pyruvate ⇌ ADP + Phosphoenolpyruvate + H+  (cytosol)
   Genes: SCE_RS23300

7. 2-phospho-D-glycerate hydro-lyase (phosphoenolpyruvate-forming), EC 4.2.1.11
   2-Phospho-D-glycerate ⇌ H2O + Phosphoenolpyruvate  (cytosol)
   Genes: SCE_RS39430

8. (S)-Lactate:NAD+ oxidoreductase, EC 1.1.1.27
   NAD + L-Lactate ⇌ NADH + Pyruvate + H+  (cytosol)
   Genes: SCE_RS26915

9. pyruvate:thiamin diphosphate acetaldehydetransferase (decarboxylating), EC 1.2.4.1, 2.2.1.6, 4.1.1.1
   Pyruvate + TPP + H+ → CO2 + 2-Hydroxyethyl-ThPP  (cytosol)
   Genes: (SCE_RS19120 and SCE_RS19115) or (SCE_RS19490 and SCE_RS40965 and SCE_RS19485)

10. 2-(alpha-Hydroxyethyl)thiamine diphosphate:lipoamide, EC 1.2.4.1
   Lipoamide + 2-Hydroxyethyl-ThPP ⇌ TPP + S-Acetyldihydrolipoamide  (cytosol)
   Genes: SCE_RS19490 and SCE_RS40965 and SCE_RS19485

11. acetyl-CoA:enzyme N6-(dihydrolipoyl)lysine S-acetyltransferase, EC 2.3.1.12
   Acetyl-CoA + Dihydrolipoamide ⇌ CoA + S-Acetyldihydrolipoamide  (cytosol)
   Genes: SCE_RS49150 and SCE_RS32420 and SCE_RS05325 and SCE_RS06980 and SCE_RS12820 and SCE_RS34970 and SCE_RS14495 and SCE_RS19495 and SCE_RS30565 and SCE_RS26270 and SCE_RS19440 and SCE_RS25855

12. D-glyceraldehyde-3-phosphate aldose-ketose-isomerase, EC 5.3.1.1
   Glyceraldehyde3-phosphate ⇌ Glycerone-phosphate  (cytosol)
   Genes: SCE_RS37635

13. glycogen synthase (ADPGlc), EC 2.4.1.21
   ADPglucose + glycogen(n-1) ⇌ ADP + Glycogen  (cytosol)
   Genes: SCE_RS05550 and SCE_RS16195

14. Ethanol:NAD+ oxidoreductase, EC 1.1.1.1, 1.1.1.71
   NAD + Ethanol ⇌ NADH + H+ + Acetaldehyde  (cytosol)
   Genes: SCE_RS06095 and SCE_RS25145 and SCE_RS16655 and SCE_RS05830 and SCE_RS22060 and SCE_RS25785 and SCE_RS20265

15. Acetaldehyde:NAD+ oxidoreductase, EC 1.2.1.3, 1.2.1.5
   H2O + NAD + Acetaldehyde → NADH + Acetate + 2 H+  (cytosol)
   Genes: SCE_RS25695 and SCE_RS28030 and SCE_RS33205 and SCE_RS15325 and SCE_RS25690 and SCE_RS11110

16. Acetate:CoA ligase (AMP-forming), EC 6.2.1.1
   ATP + CoA + Acetate ⇌ PPi + AMP + Acetyl-CoA + H+  (cytosol)
   Genes: SCE_RS40580

17. alpha-D-Glucose 1-phosphate 1,6-phosphomutase, EC 5.4.2.2, 5.4.2.5
   Glucose-1-phosphate ⇌ D-glucose-6-phosphate  (cytosol)
   Genes: SCE_RS28210 and SCE_RS50125 and SCE_RS43890

18. alpha-D-Glucose 6-phosphate ketol-isomerase, EC 5.1.3.15, 5.3.1.9
   D-glucose-6-phosphate ⇌ beta-D-Glucose 6-phosphate  (cytosol)
   Genes: SCE_RS29125

19. beta-D-Glucose 6-phosphate ketol-isomerase, EC 5.3.1.9
   beta-D-Glucose 6-phosphate ⇌ D-fructose-6-phosphate  (cytosol)
   Genes: SCE_RS29125

20. ATP:beta-D-glucose 6-phosphotransferase, EC 2.7.1.1, 2.7.1.2
   ATP + beta-D-Glucose ⇌ ADP + H+ + beta-D-Glucose 6-phosphate  (cytosol)
   Genes: SCE_RS22355 or SCE_RS30975

21. D-glucose 1-epimerase, EC 5.1.3.3
   D-Glucose ⇌ beta-D-Glucose  (cytosol)
   Genes: SCE_RS42070

Genes: SCE_RS19490, SCE_RS40965, SCE_RS19485, SCE_RS23300, SCE_RS37645, SCE_RS25695, SCE_RS28030, SCE_RS33205, SCE_RS15325, SCE_RS25690, SCE_RS11110, SCE_RS21590, SCE_RS15435, SCE_RS24615, SCE_RS29125, SCE_RS26915, SCE_RS37635, SCE_RS05550, SCE_RS16195, SCE_RS49150, SCE_RS32420, SCE_RS05325, SCE_RS06980, SCE_RS12820, SCE_RS34970, SCE_RS14495, SCE_RS19495, SCE_RS30565, SCE_RS26270, SCE_RS19440, SCE_RS25855, SCE_RS22355, SCE_RS30975, SCE_RS37640, SCE_RS23110, SCE_RS05445, SCE_RS40610, SCE_RS06095, SCE_RS25145, SCE_RS16655, SCE_RS05830, SCE_RS22060, SCE_RS25785, SCE_RS20265, SCE_RS19120, SCE_RS19115, SCE_RS39430, SCE_RS40580, SCE_RS28210, SCE_RS50125, SCE_RS43890, SCE_RS42070